One subsystem of B_fragilis_NCTC9343 (cumbof/muODE), a genome-scale metabolic model of an organism or community that the file does not name: 86 reactions and 19 genes.

1. ATP:D-glucose 6-phosphotransferase, EC 2.7.1.1, 2.7.1.2
   ATP + D-Glucose -> H+ + ADP + D-glucose-6-phosphate  (cytosol)
   Genes: NC_003228_3_484

2. D-glucose-6-phosphate aldose-ketose-isomerase, EC 5.3.1.9
   D-glucose-6-phosphate <-> D-fructose-6-phosphate  (cytosol)
   Genes: NC_003228_3_3541 or NC_003228_3_78

3. beta-D-Glucose 6-phosphate ketol-isomerase, EC 5.3.1.9
   beta-D-Glucose 6-phosphate <-> D-fructose-6-phosphate  (cytosol)
   Genes: NC_003228_3_3541 or NC_003228_3_78

4. D-glucose-6-phosphate:NADP+ 1-oxidoreductase, EC 1.1.1.49
   NADP + D-glucose-6-phosphate <-> H+ + NADPH + 6-phospho-D-glucono-1-5-lactone  (cytosol)
   Genes: NC_003228_3_1828

5. 6-Phospho-D-glucono-1,5-lactone lactonohydrolase, EC 3.1.1.31
   H2O + 6-phospho-D-glucono-1-5-lactone -> H+ + 6-Phospho-D-gluconate  (cytosol)
   Genes: NC_003228_3_988

6. beta-D-Glucose-6-phosphate:NADP+ 1-oxoreductase, EC 1.1.1.49
   NADP + beta-D-Glucose 6-phosphate <-> H+ + NADPH + 6-phospho-D-glucono-1-5-lactone  (cytosol)
   Genes: NC_003228_3_1828

7. D-glucose-6-phosphate:NADP+ 1-oxidoreductase, EC 1.1.1.49
   NADP + 6-O-phosphonato-alpha-D-glucopyranose <-> H+ + NADPH + 6-phospho-D-glucono-1-5-lactone  (cytosol)
   Genes: NC_003228_3_1828

8. alpha-D-Glucose 6-phosphate ketol-isomerase, EC 5.3.1.9
   D-glucose-6-phosphate <-> beta-D-Glucose 6-phosphate  (cytosol)
   Genes: NC_003228_3_3541 or NC_003228_3_78

9. 2-phospho-D-glycerate hydro-lyase (phosphoenolpyruvate-forming), EC 4.2.1.11
   2-Phospho-D-glycerate <-> H2O + Phosphoenolpyruvate  (cytosol)
   Genes: NC_003228_3_1085

10. ATP:pyruvate 2-O-phosphotransferase, EC 2.7.1.40
   H+ + ADP + Phosphoenolpyruvate -> Pyruvate + ATP  (cytosol)
   Genes: NC_003228_3_4206

11. (S)-Lactate:NAD+ oxidoreductase, EC 1.1.1.27
   NAD + L-Lactate <-> Pyruvate + H+ + NADH  (cytosol)
   Genes: NC_003228_3_3332

12. (R)-Lactate:NAD+ oxidoreductase, EC 1.1.1.28
   NAD + D-Lactate <-> Pyruvate + H+ + NADH  (cytosol)
   Genes: NC_003228_3_1307

13. GTP:pyruvate 2-O-phosphotransferase, EC 2.7.1.40
   H+ + Phosphoenolpyruvate + GDP -> Pyruvate + GTP  (cytosol)
   Genes: NC_003228_3_4206

14. CTP:pyruvate 2-O-phosphotransferase, EC 2.7.1.40
   H+ + Phosphoenolpyruvate + CDP -> Pyruvate + CTP  (cytosol)
   Genes: NC_003228_3_4206

15. UTP:pyruvate 2-O-phosphotransferase, EC 2.7.1.40
   H+ + UDP + Phosphoenolpyruvate -> Pyruvate + UTP  (cytosol)
   Genes: NC_003228_3_4206

16. ITP:pyruvate 2-O-phosphotransferase, EC 2.7.1.40
   H+ + Phosphoenolpyruvate + IDP -> Pyruvate + ITP  (cytosol)
   Genes: NC_003228_3_4206

17. ITP:D-glucose 6-phosphotransferase, EC 2.7.1.1, 2.7.1.2
   D-Glucose + ITP -> H+ + D-glucose-6-phosphate + IDP  (cytosol)
   Genes: NC_003228_3_484

18. ITP:D-fructose 6-phosphotransferase, EC 2.7.1.1, 2.7.1.2
   D-Fructose + ITP -> H+ + IDP + D-fructose-6-phosphate  (cytosol)
   Genes: NC_003228_3_484

19. ITP:D-mannose 6-phosphotransferase, EC 2.7.1.1, 2.7.1.2
   ITP + D-Mannose -> H+ + IDP + D-mannose-6-phosphate  (cytosol)
   Genes: NC_003228_3_484

20. ITP:D-glucosamine 6-phosphotransferase, EC 2.7.1.1, 2.7.1.2
   ITP + GLUM -> H+ + IDP + D-Glucosamine phosphate  (cytosol)
   Genes: NC_003228_3_484

21. ITP:D-hexose 6-phosphotransferase, EC 2.7.1.1, 2.7.1.2
   ITP + D-Hexose -> IDP + D-Hexose 6-phosphate  (cytosol)
   Genes: NC_003228_3_484

22. ITP:D-hexose 6-phosphotransferase, EC 2.7.1.1, 2.7.1.2
   ITP + Sorbitol -> H+ + IDP + Sorbitol 6-phosphate  (cytosol)
   Genes: NC_003228_3_484

23. ITP:D-glucose 6-phosphotransferase, EC 2.7.1.1, 2.7.1.2
   ITP + ALPHA-D-GLUCOSE -> H+ + IDP + 6-O-phosphonato-alpha-D-glucopyranose  (cytosol)
   Genes: NC_003228_3_484

24. alpha-D-Glucose 6-phosphate ketol-isomerase, EC 5.3.1.9
   6-O-phosphonato-alpha-D-glucopyranose <-> 6-O-phosphonato-beta-D-fructofuranose  (cytosol)
   Genes: NC_003228_3_3541 or NC_003228_3_78

25. ITP:D-glucose 6-phosphotransferase, EC 2.7.1.1, 2.7.1.2
   beta-D-Glucose + ITP -> H+ + IDP + beta-D-Glucose 6-phosphate  (cytosol)
   Genes: NC_003228_3_484

26. ITP:D-fructose 6-phosphotransferase, EC 2.7.1.1, 2.7.1.2
   D-Fructose + ITP -> H+ + IDP + 6-O-phosphonato-beta-D-fructofuranose  (cytosol)
   Genes: NC_003228_3_484

27. ITP:D-mannose 6-phosphotransferase, EC 2.7.1.1, 2.7.1.2
   ITP + ALPHA-D-MANNOSE -> H+ + IDP + D-mannose-6-phosphate  (cytosol)
   Genes: NC_003228_3_484

28. ITP:D-mannose 6-phosphotransferase, EC 2.7.1.1, 2.7.1.2
   ITP + beta-D-Mannose -> H+ + IDP + D-mannose-6-phosphate  (cytosol)
   Genes: NC_003228_3_484

29. ITP:D-glucosamine 6-phosphotransferase, EC 2.7.1.1, 2.7.1.2
   ITP + beta-D-Glucosamine -> H+ + IDP + D-Glucosamine phosphate  (cytosol)
   Genes: NC_003228_3_484

30. dATP:pyruvate 2-O-phosphotransferase, EC 2.7.1.40
   H+ + Phosphoenolpyruvate + dADP -> Pyruvate + dATP  (cytosol)
   Genes: NC_003228_3_4206

31. dATP:D-glucose 6-phosphotransferase, EC 2.7.1.1, 2.7.1.2
   D-Glucose + dATP -> H+ + D-glucose-6-phosphate + dADP  (cytosol)
   Genes: NC_003228_3_484

32. dATP:D-fructose 6-phosphotransferase, EC 2.7.1.1, 2.7.1.2
   D-Fructose + dATP -> H+ + D-fructose-6-phosphate + dADP  (cytosol)
   Genes: NC_003228_3_484

33. dATP:D-mannose 6-phosphotransferase, EC 2.7.1.1, 2.7.1.2
   dATP + D-Mannose -> H+ + D-mannose-6-phosphate + dADP  (cytosol)
   Genes: NC_003228_3_484

34. dATP:D-glucosamine 6-phosphotransferase, EC 2.7.1.1, 2.7.1.2
   dATP + GLUM -> H+ + D-Glucosamine phosphate + dADP  (cytosol)
   Genes: NC_003228_3_484

35. dATP:D-hexose 6-phosphotransferase, EC 2.7.1.1, 2.7.1.2
   dATP + D-Hexose -> dADP + D-Hexose 6-phosphate  (cytosol)
   Genes: NC_003228_3_484

36. dATP:D-hexose 6-phosphotransferase, EC 2.7.1.1, 2.7.1.2
   dATP + Sorbitol -> H+ + dADP + Sorbitol 6-phosphate  (cytosol)
   Genes: NC_003228_3_484

37. dATP:D-glucose 6-phosphotransferase, EC 2.7.1.1, 2.7.1.2
   dATP + ALPHA-D-GLUCOSE -> H+ + dADP + 6-O-phosphonato-alpha-D-glucopyranose  (cytosol)
   Genes: NC_003228_3_484

38. dATP:D-glucose 6-phosphotransferase, EC 2.7.1.1, 2.7.1.2
   beta-D-Glucose + dATP -> H+ + dADP + beta-D-Glucose 6-phosphate  (cytosol)
   Genes: NC_003228_3_484

39. dATP:D-fructose 6-phosphotransferase, EC 2.7.1.1, 2.7.1.2
   D-Fructose + dATP -> H+ + dADP + 6-O-phosphonato-beta-D-fructofuranose  (cytosol)
   Genes: NC_003228_3_484

40. dATP:D-mannose 6-phosphotransferase, EC 2.7.1.1, 2.7.1.2
   dATP + ALPHA-D-MANNOSE -> H+ + D-mannose-6-phosphate + dADP  (cytosol)
   Genes: NC_003228_3_484

41. dATP:D-mannose 6-phosphotransferase, EC 2.7.1.1, 2.7.1.2
   dATP + beta-D-Mannose -> H+ + D-mannose-6-phosphate + dADP  (cytosol)
   Genes: NC_003228_3_484

42. dATP:D-glucosamine 6-phosphotransferase, EC 2.7.1.1, 2.7.1.2
   dATP + beta-D-Glucosamine -> H+ + D-Glucosamine phosphate + dADP  (cytosol)
   Genes: NC_003228_3_484

43. dGTP:pyruvate 2-O-phosphotransferase, EC 2.7.1.40
   H+ + Phosphoenolpyruvate + dGDP -> Pyruvate + dGTP  (cytosol)
   Genes: NC_003228_3_4206

44. NTP:pyruvate O2-phosphotransferase, EC 2.7.1.40
   H+ + Phosphoenolpyruvate + NDP -> Pyruvate + NTP  (cytosol)
   Genes: NC_003228_3_4206

45. Ethanol:NAD+ oxidoreductase, EC 1.1.1.1
   NAD + Ethanol <-> H+ + NADH + Acetaldehyde  (cytosol)
   Genes: NC_003228_3_203

46. acetaldehyde:NAD+ oxidoreductase (CoA-acetylating), EC 1.2.1.10
   NAD + CoA + Acetaldehyde <-> H+ + NADH + Acetyl-CoA  (cytosol)

47. acetyl-CoA:phosphate acetyltransferase, EC 2.3.1.8
   Phosphate + Acetyl-CoA <-> CoA + Acetylphosphate  (cytosol)
   Genes: NC_003228_3_402

48. ATP:D-fructose 6-phosphotransferase, EC 2.7.1.1, 2.7.1.2
   ATP + D-Fructose -> H+ + ADP + D-fructose-6-phosphate  (cytosol)
   Genes: NC_003228_3_484

49. Glycerol:NAD+ oxidoreductase, EC 1.1.1.21
   NAD + Glycerol <-> H+ + NADH + D-Glyceraldehyde  (cytosol)
   Genes: NC_003228_3_203 or NC_003228_3_2035 or NC_003228_3_722

50. D-Glyceraldehyde-3-phosphate:NAD+ oxidoreductase(phosphorylating), EC 1.2.1.12
   Phosphate + NAD + Glyceraldehyde3-phosphate <-> H+ + NADH + 1,3-Bisphospho-D-glycerate  (cytosol)
   Genes: NC_003228_3_845

51. ATP:3-phospho-D-glycerate 1-phosphotransferase, EC 2.7.2.3
   ATP + 3-Phosphoglycerate <-> ADP + 1,3-Bisphospho-D-glycerate  (cytosol)
   Genes: NC_003228_3_3038

52. 3-phospho-D-glycerate 1,2-phosphomutase, EC 5.4.2.11
   H+ + 1,3-Bisphospho-D-glycerate -> DPG  (cytosol)
   Genes: NC_003228_3_3022

53. 2,3-bisphospho-D-glycerate 2-phosphohydrolase, EC 5.4.2.11
   H2O + DPG -> 2 H+ + Phosphate + 3-Phosphoglycerate  (cytosol)
   Genes: NC_003228_3_3022

54. 2-Phospho-D-glycerate 2,3-phosphomutase, EC 5.4.2.12
   2-Phospho-D-glycerate <-> 3-Phosphoglycerate  (cytosol)
   Genes: NC_003228_3_230 or NC_003228_3_3022 or NC_003228_3_532

55. butanal:NAD+ oxidoreductase (CoA-acylating), EC 1.2.1.10
   NAD + CoA + Butanal <-> H+ + NADH + Butyryl-CoA  (cytosol)

56. ATP:D-mannose 6-phosphotransferase, EC 2.7.1.1, 2.7.1.2
   ATP + D-Mannose -> H+ + ADP + D-mannose-6-phosphate  (cytosol)
   Genes: NC_003228_3_484

57. D-Ribulose-5-phosphate 3-epimerase, EC 5.1.3.1
   D-Ribulose5-phosphate <-> D-Xylulose5-phosphate  (cytosol)
   Genes: NC_003228_3_3612

58. ATP:beta-D-glucose 6-phosphotransferase, EC 2.7.1.1, 2.7.1.2
   beta-D-Glucose + ATP -> H+ + ADP + beta-D-Glucose 6-phosphate  (cytosol)
   Genes: NC_003228_3_484

59. ATP:D-glucosamine 6-phosphotransferase, EC 2.7.1.1, 2.7.1.2
   ATP + GLUM -> H+ + ADP + D-Glucosamine phosphate  (cytosol)
   Genes: NC_003228_3_484

60. Retinol:NAD+ oxidoreductase, EC 1.1.1.1
   NAD + Retinol <-> H+ + NADH + Retinal  (cytosol)
   Genes: NC_003228_3_203

61. (R)-Mevalonate:NAD+ oxidoreductase, EC 1.1.1.1
   NADH + Mevaldate -> NAD + Mevalonic acid  (cytosol)
   Genes: NC_003228_3_203

62. Propane-1,3-diol:NAD+ 1-oxidoreductase, EC 1.1.1.202
   H+ + NADH + Propanal <-> NAD + Optal  (cytosol)
   Genes: NC_003228_3_203

63. Phenylethylalcohol:NAD+ oxidoreductase, EC 1.1.1.1
   NAD + 2-phenylethanol <-> H+ + NADH + alpha-Tolualdehyde  (cytosol)
   Genes: NC_003228_3_203

64. ATP:D-hexose 6-phosphotransferase, EC 2.7.1.1, 2.7.1.2
   ATP + D-Hexose -> ADP + D-Hexose 6-phosphate  (cytosol)
   Genes: NC_003228_3_484

65. ATP:D-hexose 6-phosphotransferase, EC 2.7.1.1, 2.7.1.2
   ATP + Sorbitol -> H+ + ADP + Sorbitol 6-phosphate  (cytosol)
   Genes: NC_003228_3_484

66. 3-Mercaptolactate:NAD+ oxidoreductase, EC 1.1.1.27
   NAD + 3-Mercaptolactate <-> H+ + NADH + Mercaptopyruvate  (cytosol)
   Genes: NC_003228_3_3332

67. 3-Phospho-D-erythronate hydro-lyase, EC 4.2.1.11
   3-Phospho-D-erythronate <-> H2O + Phosphoenol-4-deoxy-3-tetrulosonate  (cytosol)
   Genes: NC_003228_3_1085

68. 4-Hydroxyphenylethanol:NAD+ oxidoreductase, EC 1.1.1.1
   NAD + Tyrosol <-> H+ + NADH + 4-Hydroxyphenylacetaldehyde  (cytosol)
   Genes: NC_003228_3_203

69. rxn03282, EC 1.1.1.1
   NAD + 5beta-Cholestane-3alpha,7alpha,26-triol <-> H+ + NADH + 3alpha,7alpha-Dihydroxy-5beta-cholestan-26-al  (cytosol)
   Genes: NC_003228_3_203

70. 3,4-Dihydroxyphenylethyleneglycol:NAD+ oxidoreductase, EC 1.1.1.1
   NAD + 3,4-Dihydroxyphenylethyleneglycol <-> H+ + NADH + 3,4-Dihydroxymandelaldehyde  (cytosol)
   Genes: NC_003228_3_203

71. 3-Methylbutanol:NAD(P) oxidoreductase, EC 1.1.1.1
   NAD + Isoamyl alcohol <-> H+ + NADH + 3-Methylbutanal  (cytosol)
   Genes: NC_003228_3_203

72. 1-hydroxymethylnaphthalene:NAD+ oxidoreductase, EC 1.1.1.1
   NAD + 1-Naphthalenemethanol <-> H+ + NADH + 1-Naphthaldehyde  (cytosol)
   Genes: NC_003228_3_203

73. (2-naphthyl)methanol:NAD+ oxidoreductase, EC 1.1.1.1
   NAD + (2-Naphthyl)methanol <-> H+ + NADH + 2-Naphthaldehyde  (cytosol)
   Genes: NC_003228_3_203

74. Trichloroethanol:NAD+ oxidoreductase, EC 1.1.1.1
   H+ + NADH + Chloral hydrate -> H2O + NAD + Trichloroethanol  (cytosol)
   Genes: NC_003228_3_203

75. alcophosphamide:NAD+ oxidoreductase, EC 1.1.1.1
   H+ + NADH + Aldophosphamide <-> NAD + Alcophosphamide  (cytosol)
   Genes: NC_003228_3_203

76. 2-phenyl-1,3-propanediol monocarbamate:NAD+ oxidoreductase, EC 1.1.1.1
   NAD + 2-Phenyl-1,3-propanediol monocarbamate <-> H+ + NADH + 3-Carbamoyl-2-phenylpropionaldehyde  (cytosol)
   Genes: NC_003228_3_203

77. 4-hydroxy-5-phenyltetrahydro-1,3-oxazin-2-one:NAD+ oxidoreductase, EC 1.1.1.1
   NAD + 4-Hydroxy-5-phenyltetrahydro-1,3-oxazin-2-one <-> H+ + NADH + 5-Phenyl-1,3-oxazinane-2,4-dione  (cytosol)
   Genes: NC_003228_3_203

78. trans-3-Chloro-2-propene-1-ol:NAD+ oxidoreductase, EC 1.1.1.1
   NAD + trans-3-Chloro-2-propene-1-ol <-> H+ + NADH + 3-Chloroallyl aldehyde  (cytosol)
   Genes: NC_003228_3_203

79. cis-3-Chloro-2-propene-1-ol:NAD+ oxidoreductase, EC 1.1.1.1
   NAD + cis-3-Chloro-2-propene-1-ol <-> H+ + NADH + cis-3-Chloroallyl aldehyde  (cytosol)
   Genes: NC_003228_3_203

80. ATP:D-fructose 6-phosphotransferase, EC 2.7.1.1, 2.7.1.2
   ATP + D-Fructose -> H+ + ADP + 6-O-phosphonato-beta-D-fructofuranose  (cytosol)
   Genes: NC_003228_3_484

81. ATP:D-mannose 6-phosphotransferase, EC 2.7.1.1, 2.7.1.2
   ATP + ALPHA-D-MANNOSE -> H+ + ADP + D-mannose-6-phosphate  (cytosol)
   Genes: NC_003228_3_484

82. ATP:D-mannose 6-phosphotransferase, EC 2.7.1.1, 2.7.1.2
   ATP + beta-D-Mannose -> H+ + ADP + D-mannose-6-phosphate  (cytosol)
   Genes: NC_003228_3_484

83. ATP:alpha-D-glucose 6-phosphotransferase, EC 2.7.1.1, 2.7.1.2
   ATP + ALPHA-D-GLUCOSE -> H+ + ADP + 6-O-phosphonato-alpha-D-glucopyranose  (cytosol)
   Genes: NC_003228_3_484

84. ATP:D-glucosamine 6-phosphotransferase, EC 2.7.1.1, 2.7.1.2
   ATP + beta-D-Glucosamine -> H+ + ADP + D-Glucosamine phosphate  (cytosol)
   Genes: NC_003228_3_484

85. ATP:D-fructose 6-phosphotransferase, EC 2.7.1.1, 2.7.1.2
   ATP + FRUCTOSE -> H+ + ADP + 6-O-phosphonato-beta-D-fructofuranose  (cytosol)
   Genes: NC_003228_3_484

86. Ribulose Phosphate 3 Epimerase, EC 5.1.3.1
   L-ribulose-5-phosphate <-> L-Xylulose 5-phosphate  (cytosol)
   Genes: NC_003228_3_3612

Genes: NC_003228_3_4206, NC_003228_3_402, NC_003228_3_484, NC_003228_3_1085, NC_003228_3_3332, NC_003228_3_1307, NC_003228_3_203, NC_003228_3_3541, NC_003228_3_78, NC_003228_3_1828, NC_003228_3_2035, NC_003228_3_722, NC_003228_3_845, NC_003228_3_3038, NC_003228_3_3022, NC_003228_3_230, NC_003228_3_532, NC_003228_3_3612, NC_003228_3_988

Subsystem: heterolactic fermentation